Pathway: Metabolic pathways - Dryobates pubescens (Downy woodpecker) (part 11 of 12)
KEGG pathway dpub01100
Organism: Dryobates pubescens (Downy woodpecker) (Eukaryotes > Animals > Birds > other Telluraves)
Derived from the reference map by orthology, which does not show that the pathway is active here.

Further reactions:
Thromboxane A2 <=> Prostaglandin H2. Prostaglandin H2 <=> Thromboxane A2 (R02268, EC 5.3.99.5). Catalysed by thromboxane-A synthase: TBXAS1 (104296567).
Nicotinamide-beta-riboside <=> Nicotinamide. Nicotinamide-beta-riboside + Orthophosphate <=> Nicotinamide + alpha-D-Ribose 1-phosphate (R02294, EC 2.4.2.1). Catalysed by purine-nucleoside phosphorylase: PNP.
Nicotinamide-beta-riboside <=> Nicotinamide D-ribonucleotide. Nicotinamide D-ribonucleotide + H2O <=> Nicotinamide-beta-riboside + Orthophosphate (R02323, EC 3.1.3.5). Catalysed by 5'-nucleotidase: NT5M, NT5C, 104303184, 104305992, NT5C2, NT5C1A, NT5C1B; 5'-nucleotidase: NT5E.
Nicotinamide D-ribonucleotide <=> NAD+. NAD+ + H2O <=> AMP + Nicotinamide D-ribonucleotide (R00103, EC 3.6.1.22, 3.6.1.9). Catalysed by ectonucleotide pyrophosphatase/phosphodiesterase family member 1/3: 104300082, ENPP1, 104309614; NAD+ diphosphatase: NUDT13, NUDT12.
Nicotinamide D-ribonucleotide <=> NAD+. ATP + Nicotinamide D-ribonucleotide <=> Diphosphate + NAD+ (R00137, EC 2.7.7.1, 2.7.7.18). Catalysed by nicotinamide mononucleotide adenylyltransferase: NMNAT3, NMNAT1, NMNAT2.
Nicotinamide D-ribonucleotide <=> Nicotinamide. Nicotinamide D-ribonucleotide + Diphosphate <=> Nicotinamide + 5-Phospho-alpha-D-ribose 1-diphosphate (R01271, EC 2.4.2.12). Catalysed by nicotinamide phosphoribosyltransferase: NAMPT (104301831).
Nicotinamide-beta-riboside <=> Nicotinamide D-ribonucleotide. ATP + Nicotinamide-beta-riboside <=> ADP + Nicotinamide D-ribonucleotide (R02324, EC 2.7.1.22). Catalysed by nicotinamide/nicotinate riboside kinase: 104297385, NMRK1, NMRK2.
Bilirubin <=> Bilirubin beta-diglucuronide. 2 UDP-glucuronate + Bilirubin <=> 2 UDP + Bilirubin beta-diglucuronide (R02389, EC 2.4.1.17). Catalysed by glucuronosyltransferase: 104298572, 104300219, 104308875, 104308876, 104308879, 104308880, 104308881, 104308882, 104308883, 104308884.
Bilirubin <=> Biliverdin. Bilirubin + NAD+ <=> Biliverdin + NADH + H+ (R02391, EC 1.3.1.24). Catalysed by biliverdin reductase: BLVRA (104298257).
Bilirubin <=> Biliverdin. Bilirubin + NADP+ <=> Biliverdin + NADPH + H+ (R02393, EC 1.3.1.24). Catalysed by biliverdin reductase: BLVRA.
Deoxycytidine <=> Deoxyuridine. Deoxycytidine + H2O <=> Deoxyuridine + Ammonia (R02485, EC 3.5.4.5). Catalysed by cytidine deaminase: CDA.
Deoxyuridine <=> dUMP. ATP + Deoxyuridine <=> ADP + dUMP (R02099, EC 2.7.1.21). Catalysed by thymidine kinase: TK1, TK2.
Deoxyuridine <=> dUMP. dUMP + H2O <=> Deoxyuridine + Orthophosphate (R02102, EC 3.1.3.5, 3.1.3.89). Catalysed by 5'-nucleotidase: NT5M, NT5C, 104303184, 104305992, NT5C2, NT5C1A, NT5C1B; 5'-deoxynucleotidase: HDDC2; 5'-nucleotidase: NT5E.
Deoxyuridine <=> Uracil. Deoxyuridine + Orthophosphate <=> Uracil + 2-Deoxy-D-ribose 1-phosphate (R02484, EC 2.4.2.3, 2.4.2.4, 2.4.2.1). Catalysed by uridine phosphorylase: UPP2, UPP1; thymidine phosphorylase: TYMP; purine-nucleoside phosphorylase: PNP.
(R)-Lactaldehyde <=> Methylglyoxal. (R)-Lactaldehyde + NAD+ <=> Methylglyoxal + NADH + H+ (R02527, EC 1.1.1.79). Catalysed by glyoxylate/hydroxypyruvate reductase: GRHPR.
(R)-S-Lactoylglutathione <=> Methylglyoxal. (R)-S-Lactoylglutathione <=> Glutathione + Methylglyoxal (R02530, EC 4.4.1.5). Catalysed by lactoylglutathione lyase: GLO1 (104299395).
Prostaglandin F2alpha <=> Prostaglandin E2. Prostaglandin F2alpha + NADP+ <=> Prostaglandin E2 + NADPH + H+ (R02581, EC 1.1.1.184, 1.1.1.189). Catalysed by carbonyl reductase 1: CBR1.
Prostaglandin E2 <=> Prostaglandin H2. Prostaglandin H2 <=> Prostaglandin E2 (R02265, EC 5.3.99.3). Catalysed by microsomal prostaglandin-E synthase 2: PTGES2 (104296423); microsomal prostaglandin-E synthase 1: PTGES (104296389); cytosolic prostaglandin-E synthase: PTGES3 (104305510).
N-Trimethyl-2-aminoethylphosphonate <=> CMP-N-trimethyl-2-aminoethylphosphonate. CTP + N-Trimethyl-2-aminoethylphosphonate <=> Diphosphate + CMP-N-trimethyl-2-aminoethylphosphonate (R02590, EC 2.7.7.15). Catalysed by choline-phosphate cytidylyltransferase: PCYT1B, PCYT1A.
CMP-N-trimethyl-2-aminoethylphosphonate <=> Diacylglyceryl-N-trimethyl-2-aminoethylphosphonate. CMP-N-trimethyl-2-aminoethylphosphonate + 1,2-Diacyl-sn-glycerol <=> CMP + Diacylglyceryl-N-trimethyl-2-aminoethylphosphonate (R04922, EC 2.7.8.2). Catalysed by diacylglycerol cholinephosphotransferase: CHPT1; choline/ethanolamine phosphotransferase: CEPT1.
beta-D-Fructose 2,6-bisphosphate <=> beta-D-Fructose 6-phosphate. beta-D-Fructose 2,6-bisphosphate + H2O <=> beta-D-Fructose 6-phosphate + Orthophosphate (R02731, EC 3.1.3.46). Catalysed by 6-phosphofructo-2-kinase / fructose-2,6-biphosphatase 3: PFKFB3 (104300013); fructose-2,6-bisphosphatase: TIGAR (104301128).
beta-D-Fructose 6-phosphate <=> alpha-D-Glucose 6-phosphate. alpha-D-Glucose 6-phosphate <=> beta-D-Fructose 6-phosphate (R02740, EC 5.3.1.9). Catalysed by glucose-6-phosphate isomerase: GPI.
2-Deoxy-D-ribose 1-phosphate <=> 2-Deoxy-D-ribose 5-phosphate (R02749, EC 5.4.2.7). Catalysed by phosphoglucomutase / phosphopentomutase: PGM2.
2-Deoxy-D-ribose 5-phosphate <=> D-Glyceraldehyde 3-phosphate. 2-Deoxy-D-ribose 5-phosphate <=> D-Glyceraldehyde 3-phosphate + Acetaldehyde (R01066, EC 4.1.2.4). Catalysed by deoxyribose-phosphate aldolase: DERA (104302302).
2-Deoxy-D-ribose 5-phosphate <=> Deoxyribose. 2-Deoxy-D-ribose 5-phosphate + ADP <=> Deoxyribose + ATP (R02750, EC 2.7.1.15). Catalysed by ribokinase: RBKS.
3-Oxoacyl-[acyl-carrier protein] <=> (3R)-3-Hydroxyacyl-[acyl-carrier protein]. (3R)-3-Hydroxyacyl-[acyl-carrier protein] + NADP+ <=> 3-Oxoacyl-[acyl-carrier protein] + NADPH + H+ (R02767, EC 1.1.1.-). Catalysed by carbonyl reductase 4 / 3-oxoacyl-[acyl-carrier protein] reductase beta subunit: CBR4.
P1,P4-Bis(5'-xanthosyl) tetraphosphate <=> XTP. P1,P4-Bis(5'-xanthosyl) tetraphosphate + H2O <=> XTP + Xanthosine 5'-phosphate (R02805, EC 3.6.1.17). Catalysed by bis(5'-nucleosidyl)-tetraphosphatase: NUDT2.
XTP <=> Xanthosine 5'-phosphate. XTP + H2O <=> Xanthosine 5'-phosphate + Diphosphate (R02720, EC 3.6.1.66). Catalysed by XTP/dITP diphosphohydrolase: ITPA.
5-Hydroxyindoleacetaldehyde <=> Serotonin. Serotonin + H2O + Oxygen <=> 5-Hydroxyindoleacetaldehyde + Ammonia + Hydrogen peroxide (R02908, EC 1.4.3.4). Catalysed by monoamine oxidase: 104303668, 104303808.
Pantetheine <=> Pantetheine 4'-phosphate. ATP + Pantetheine <=> ADP + Pantetheine 4'-phosphate (R02971, EC 2.7.1.33). Catalysed by type II pantothenate kinase: PANK1, PANK3, PANK2.
Pantetheine <=> Pantothenate. Pantetheine + H2O <=> Pantothenate + Cysteamine (R02973, EC 3.5.1.92). Catalysed by pantetheine hydrolase: 104308652, 104308653.
Leukotriene B4 <=> Leukotriene A4. Leukotriene A4 + H2O <=> Leukotriene B4 (R03057, EC 3.3.2.6). Catalysed by leukotriene-A4 hydrolase: LTA4H (104299186).
Leukotriene A4 <=> 5(S)-HPETE. 5(S)-HPETE <=> Leukotriene A4 + H2O (R03058, EC 1.13.11.34). Catalysed by arachidonate 5-lipoxygenase: ALOX5 (104297702).
5(S)-HPETE <=> Arachidonate. Arachidonate + Oxygen <=> 5(S)-HPETE (R01595, EC 1.13.11.34). Catalysed by arachidonate 5-lipoxygenase: ALOX5.
5(S)-HPETE <=> 5(S)-HETE. 2 Glutathione + 5(S)-HPETE <=> Glutathione disulfide + 5(S)-HETE + H2O (R07034, EC 1.11.1.12). Catalysed by phospholipid-hydroperoxide glutathione peroxidase: GPX4.
Leukotriene C4 <=> Leukotriene A4. Leukotriene A4 + Glutathione <=> Leukotriene C4 (R03059, EC 4.4.1.20). Catalysed by leukotriene-C4 synthase: 104296163, 104310331.
3-Mercaptolactate <=> Mercaptopyruvate. 3-Mercaptolactate + NAD+ <=> Mercaptopyruvate + NADH + H+ (R03104, EC 1.1.1.27). Catalysed by L-lactate dehydrogenase: LDHB, 104299773.
N-Formyl-L-aspartate <=> L-Aspartate. N-Formyl-L-aspartate + H2O <=> Formate + L-Aspartate (R00526, EC 3.5.1.15). Catalysed by aspartoacylase: ASPA.
4-Trimethylammoniobutanal <=> 4-Trimethylammoniobutanoate. 4-Trimethylammoniobutanal + NAD+ + H2O <=> 4-Trimethylammoniobutanoate + NADH + H+ (R03283, EC 1.2.1.3, 1.2.1.47). Catalysed by aldehyde dehydrogenase (NAD+): 104302807, ALDH3A2, ALDH2; aldehyde dehydrogenase family 9 member A1: ALDH9A1; aldehyde dehydrogenase family 7 member A1: ALDH7A1.
4-Trimethylammoniobutanoate <=> Carnitine. 4-Trimethylammoniobutanoate + 2-Oxoglutarate + Oxygen <=> Carnitine + Succinate + CO2 (R02397, EC 1.14.11.1). Catalysed by gamma-butyrobetaine dioxygenase: BBOX1 (104301011).
Pseudouridine <=> Pseudouridine 5'-phosphate. ATP + Pseudouridine <=> ADP + Pseudouridine 5'-phosphate (R03315, EC 2.7.1.83). Catalysed by pseudouridylate synthase / pseudouridine kinase: 104302508.
D-myo-Inositol 1,3-bisphosphate <=> Inositol 1-phosphate. D-myo-Inositol 1,3-bisphosphate + H2O <=> Inositol 1-phosphate + Orthophosphate (R03330, EC 3.1.3.64). Catalysed by myotubularin: MTM1.
Protein lysine <=> Procollagen 5-hydroxy-L-lysine. Protein lysine + 2-Oxoglutarate + Oxygen <=> Procollagen 5-hydroxy-L-lysine + Succinate + CO2 (R03376, EC 1.14.11.4). Catalysed by procollagen-lysine,2-oxoglutarate 5-dioxygenase 1: PLOD1 (104305835); procollagen-lysine,2-oxoglutarate 5-dioxygenase 2: PLOD2 (104296497).
Procollagen 5-hydroxy-L-lysine <=> 5-(D-Galactosyloxy)-L-lysine-procollagen. UDP-alpha-D-galactose + Procollagen 5-hydroxy-L-lysine <=> UDP + 5-(D-Galactosyloxy)-L-lysine-procollagen (R03380, EC 2.4.1.50). Catalysed by collagen beta-1,O-galactosyltransferase: COLGALT2 (104308015).
L-Hydroxylysine <=> 5-Phosphooxy-L-lysine. GTP + L-Hydroxylysine <=> GDP + 5-Phosphooxy-L-lysine (R03378, EC 2.7.1.81). Catalysed by hydroxylysine kinase: HYKK (104296368).
5-Phosphooxy-L-lysine <=> L-2-Aminoadipate 6-semialdehyde. 5-Phosphooxy-L-lysine + H2O <=> L-2-Aminoadipate 6-semialdehyde + Ammonia + Orthophosphate (R10270, EC 4.2.3.134). Catalysed by 5-phosphonooxy-L-lysine phospho-lyase: PHYKPL (104309790).
1-(1-Alkenyl)-sn-glycero-3-phosphoethanolamine <=> sn-Glycero-3-phosphoethanolamine. 1-(1-Alkenyl)-sn-glycero-3-phosphoethanolamine + H2O <=> Aldehyde + sn-Glycero-3-phosphoethanolamine (R03415, EC 3.3.2.2). Catalysed by alkenylglycerophosphocholine hydrolase: TMEM86A (104299830).
N6,N6,N6-Trimethyl-L-lysine <=> (3S)-3-Hydroxy-N6,N6,N6-trimethyl-L-lysine. N6,N6,N6-Trimethyl-L-lysine + 2-Oxoglutarate + Oxygen <=> (3S)-3-Hydroxy-N6,N6,N6-trimethyl-L-lysine + Succinate + CO2 (R03451, EC 1.14.11.8). Catalysed by trimethyllysine dioxygenase: TMLHE (104307222).
1D-myo-Inositol 3,4,5,6-tetrakisphosphate <=> 1D-myo-Inositol 1,3,4,5,6-pentakisphosphate. ATP + 1D-myo-Inositol 3,4,5,6-tetrakisphosphate <=> ADP + 1D-myo-Inositol 1,3,4,5,6-pentakisphosphate (R03479, EC 2.7.1.134). Catalysed by inositol-1,3,4-trisphosphate 5/6-kinase / inositol-tetrakisphosphate 1-kinase: ITPK1.
Phylloquinone <=> Vitamin K1 epoxide. Phylloquinone + Oxidized dithiothreitol + H2O <=> Vitamin K1 epoxide + Dithiothreitol (R03511, EC 1.17.4.4). Catalysed by vitamin-K-epoxide reductase (warfarin-sensitive): VKORC1L1 (104302817).
2-Hydroxyglutarate <=> 2-Oxoglutarate. 2-Hydroxyglutarate + FAD <=> 2-Oxoglutarate + FADH2 (R03534, EC 1.1.99.2). Catalysed by 2-hydroxyglutarate dehydrogenase: L2HGDH (104299372).
Carbamate <=> Carbamoyl phosphate. ATP + Carbamate <=> ADP + Carbamoyl phosphate (R01395, EC 6.3.5.5). Catalysed by carbamoyl-phosphate synthase / aspartate carbamoyltransferase / dihydroorotase: CAD.
L-Selenocysteine <=> L-Alanine + Hydrogen selenide. L-Selenocysteine + Reduced acceptor <=> Hydrogen selenide + L-Alanine + Acceptor (R03599, EC 4.4.1.16). Catalysed by selenocysteine lyase: SCLY (104309987).
Hydrogen selenide <=> Selenophosphoric acid. ATP + Hydrogen selenide + H2O <=> AMP + Selenophosphoric acid + Orthophosphate (R03595, EC 2.7.9.3). Catalysed by selenide, water dikinase: SEPHS1 (104300034).
Selenophosphoric acid <=> L-Selenocysteinyl-tRNA(Sec). O-Phosphoseryl-tRNA(Sec) + Selenophosphoric acid + H2O <=> L-Selenocysteinyl-tRNA(Sec) + 2 Orthophosphate (R08224, EC 2.9.1.2). Catalysed by O-phospho-L-seryl-tRNASec:L-selenocysteinyl-tRNA synthase: SEPSECS (104304198).
Linoleate <=> Phosphatidylcholine. Phosphatidylcholine + H2O <=> 1-Acyl-sn-glycero-3-phosphocholine + Linoleate (R07064, EC 3.1.1.4). Catalysed by secretory phospholipase A2: PLA2G12B, PLA2G10, 104302522, 104302523, PLA2G12A, 104307039, PLA2G1B; cytosolic phospholipase A2: PLA2G4F, 104298855, 104298856, 104298867, 104298868, 104298869, 104298870, 104298871, PLA2G4B, PLA2G4A; calcium-independent phospholipase A2: PLA2G6.
Glutaminyl-tRNA <=> L-Glutamine. ATP + L-Glutamine + tRNA(Gln) <=> AMP + Diphosphate + Glutaminyl-tRNA (R03652, EC 6.1.1.18). Catalysed by glutaminyl-tRNA synthetase: QARS1 (104305129).
L-Dopachrome <=> 5,6-Dihydroxyindole-2-carboxylate (R03673, EC 5.3.3.12). Catalysed by dopachrome tautomerase: DCT (104301146).
5,6-Dihydroxyindole-2-carboxylate <=> 5,6-Indolequinone-2-carboxylic acid. 2 5,6-Dihydroxyindole-2-carboxylate + Oxygen <=> 2 5,6-Indolequinone-2-carboxylic acid + 2 H2O (R08965, EC 1.14.18.-). Catalysed by tyrosinase-related protein 1: TYRP1 (104300454).
5,6-Dihydroxyindole <=> Indole-5,6-quinone. 2 5,6-Dihydroxyindole + Oxygen <=> 2 Indole-5,6-quinone + 2 H2O (R04884, EC 1.14.18.1). Catalysed by tyrosinase: TYR.
Aminoacetone <=> Methylglyoxal. Aminoacetone + H2O + Oxygen <=> Methylglyoxal + Ammonia + Hydrogen peroxide (R02529, EC 1.4.3.21, 1.4.3.4). Catalysed by monoamine oxidase: 104303668, 104303808; primary-amine oxidase: 104300573, AOC3.
Linoleoyl-CoA <=> gamma-Linolenoyl-CoA. Linoleoyl-CoA + 2 Ferrocytochrome b5 + Oxygen + 2 H+ <=> gamma-Linolenoyl-CoA + 2 Ferricytochrome b5 + 2 H2O (R03814, EC 1.14.19.3). Catalysed by acyl-CoA 6-desaturase (Delta-6 desaturase): FADS2 (104304413).
Tryparedoxin <=> Tryparedoxin disulfide. 2'-Deoxyribonucleoside diphosphate + Tryparedoxin disulfide + H2O <=> Ribonucleoside diphosphate + Tryparedoxin (R08363, EC 1.17.4.1). Catalysed by ribonucleoside-diphosphate reductase subunit M1: RRM1; ribonucleoside-diphosphate reductase subunit M2: RRM2B, RRM2.
Protein lysine <=> Protein N6-methyl-L-lysine. Protein lysine + S-Adenosyl-L-methionine <=> Protein N6-methyl-L-lysine + S-Adenosyl-L-homocysteine (R03875, EC 2.1.1.354, 2.1.1.355, 2.1.1.356, 2.1.1.357, 2.1.1.359, 2.1.1.360, 2.1.1.361, 2.1.1.364, 2.1.1.367, 2.1.1.370, 2.1.1.371, 2.1.1.60). Catalysed by [histone H3]-lysine9 N-methyltransferase (ecotropic virus integration site 1 protein): MECOM (104301922); [histone H3]-lysine4 N-trimethyltransferase ASH1L: ASH1L (104310254); [histone H3]-lysine4 N-trimethyltransferase MLL1: KMT2A (104307283); [histone H3]-lysine4 N-trimethyltransferase MLL3: KMT2C (104297846); [histone H3]-lysine4 N-trimethyltransferase MLL5: KMT2E (104307867); [histone H3]-lysine9 N-trimethyltransferase SUV39H: SUV39H2 (104300079); [histone H3]-lysine9 N-trimethyltransferase EHMT: EHMT1 (104296984); [histone H3]-lysine4 N-trimethyltransferase SETD1: SETD1B (104308403); [histone H3]-lysine36 N-trimethyltransferase: SETD2 (104306779); [histone H3]-lysine36 N-dimethyltransferase NSD2: NSD2 (104303575); [histone H3]-lysine4 N-dimethyltransferase / [histone H3]-lysine27 N-dimethyltransferase: NSD3 (104301280); [histone H3]-lysine4/36 N-trimethyltransferase SMYD: SMYD2 (104297584), SMYD3 (104300622), SMYD1 (104304700); [histone H3]-lysine79 N-trimethyltransferase: DOT1L (104300751); [histone H4]-lysine20 N-methyltransferase SETD8: KMT5A (104308378); [histone H3]-lysine27 N-trimethyltransferase EZH2: EZH2 (104298305); [histone H3]-lysine4 N-methyltransferase: SETD7 (104296893); [histone H3]-lysine9 N-trimethyltransferase PRDM2: PRDM2 (104305821); [histone H3]-lysine36 N-dimethyltransferase SETMAR: 104309255; [histone H3]-lysine36 N-dimethyltransferase NSD1: NSD1 (104303995); [histone H3]-lysine27 N-trimethyltransferase EZH1: EZH1 (104309571); [histone H3]-lysine9 N-trimethyltransferase SETDB2: SETDB2 (104306141); calmodulin-lysine N-methyltransferase: CAMKMT (104303415); [histone H4]-lysine20 N-methyltransferase PRDM6: PRDM6 (104300379); [histone H3]-lysine9 N-methyltransferase: PRDM16 (104309927).
Protein N6-methyl-L-lysine <=> Protein N6,N6-dimethyl-L-lysine. S-Adenosyl-L-methionine + Protein N6-methyl-L-lysine <=> S-Adenosyl-L-homocysteine + Protein N6,N6-dimethyl-L-lysine (R04866, EC 2.1.1.354, 2.1.1.355, 2.1.1.356, 2.1.1.357, 2.1.1.359, 2.1.1.360, 2.1.1.362, 2.1.1.370, 2.1.1.371, 2.1.1.60). Catalysed by [histone H3]-lysine4 N-trimethyltransferase ASH1L: ASH1L; [histone H3]-lysine4 N-trimethyltransferase MLL1: KMT2A; [histone H3]-lysine4 N-trimethyltransferase MLL3: KMT2C; [histone H3]-lysine4 N-trimethyltransferase MLL5: KMT2E; [histone H3]-lysine9 N-trimethyltransferase SUV39H: SUV39H2; [histone H3]-lysine9 N-trimethyltransferase EHMT: EHMT1; [histone H3]-lysine4 N-trimethyltransferase SETD1: SETD1B; [histone H3]-lysine36 N-trimethyltransferase: SETD2; [histone H3]-lysine36 N-dimethyltransferase NSD2: NSD2; [histone H3]-lysine4 N-dimethyltransferase / [histone H3]-lysine27 N-dimethyltransferase: NSD3; [histone H3]-lysine4/36 N-trimethyltransferase SMYD: SMYD2, SMYD3, SMYD1; [histone H3]-lysine79 N-trimethyltransferase: DOT1L; [histone H4]-N-methyl-L-lysine20 N-methyltransferase: KMT5B (104305321); [histone H3]-lysine27 N-trimethyltransferase EZH2: EZH2; [histone H3]-lysine9 N-trimethyltransferase PRDM2: PRDM2; [histone H3]-lysine36 N-dimethyltransferase SETMAR: 104309255; [histone H3]-lysine36 N-dimethyltransferase NSD1: NSD1; [histone H3]-lysine27 N-trimethyltransferase EZH1: EZH1; [histone H3]-lysine9 N-trimethyltransferase SETDB2: SETDB2; calmodulin-lysine N-methyltransferase: CAMKMT.
Protein N6,N6-dimethyl-L-lysine <=> Protein N6,N6,N6-trimethyl-L-lysine. S-Adenosyl-L-methionine + Protein N6,N6-dimethyl-L-lysine <=> S-Adenosyl-L-homocysteine + Protein N6,N6,N6-trimethyl-L-lysine (R04867, EC 2.1.1.354, 2.1.1.355, 2.1.1.356, 2.1.1.359, 2.1.1.360, 2.1.1.60). Catalysed by [histone H3]-lysine4 N-trimethyltransferase ASH1L: ASH1L; [histone H3]-lysine4 N-trimethyltransferase MLL1: KMT2A; [histone H3]-lysine4 N-trimethyltransferase MLL3: KMT2C; [histone H3]-lysine4 N-trimethyltransferase MLL5: KMT2E; [histone H3]-lysine9 N-trimethyltransferase SUV39H: SUV39H2; [histone H3]-lysine9 N-trimethyltransferase EHMT: EHMT1; [histone H3]-lysine4 N-trimethyltransferase SETD1: SETD1B; [histone H3]-lysine36 N-trimethyltransferase: SETD2; [histone H3]-lysine36 N-dimethyltransferase NSD2: NSD2; [histone H3]-lysine4 N-dimethyltransferase / [histone H3]-lysine27 N-dimethyltransferase: NSD3; [histone H3]-lysine4/36 N-trimethyltransferase SMYD: SMYD2, SMYD3, SMYD1; [histone H3]-lysine79 N-trimethyltransferase: DOT1L; [histone H3]-lysine27 N-trimethyltransferase EZH2: EZH2; [histone H3]-lysine9 N-trimethyltransferase PRDM2: PRDM2; [histone H3]-lysine36 N-dimethyltransferase NSD1: NSD1; [histone H3]-lysine27 N-trimethyltransferase EZH1: EZH1; [histone H3]-lysine9 N-trimethyltransferase SETDB2: SETDB2; calmodulin-lysine N-methyltransferase: CAMKMT.
Glutaminyl-tRNA <=> L-Glutamyl-tRNA(Gln). Glutaminyl-tRNA + L-Glutamate + Orthophosphate + ADP <=> L-Glutamyl-tRNA(Gln) + L-Glutamine + ATP + H2O (R03905, EC 6.3.5.7). Catalysed by aspartyl-tRNA(Asn)/glutamyl-tRNA(Gln) amidotransferase subunit A: QRSL1 (104296623); aspartyl-tRNA(Asn)/glutamyl-tRNA(Gln) amidotransferase subunit B: GATB (104298718); aspartyl-tRNA(Asn)/glutamyl-tRNA(Gln) amidotransferase subunit C: GATC (104308529).
Chondroitin <=> Dermatan (R04104, EC 5.1.3.19). Catalysed by chondroitin-glucuronate 5-epimerase: DSE (104297457), DSEL (104308685).
3-Hydroxyisovaleryl-CoA <=> 3-Methylcrotonyl-CoA. 3-Hydroxyisovaleryl-CoA <=> 3-Methylcrotonyl-CoA + H2O (R04137, EC 4.2.1.17). Catalysed by enoyl-CoA hydratase / 3-hydroxyacyl-CoA dehydrogenase / 3,2-trans-enoyl-CoA isomerase: EHHADH; enoyl-CoA hydratase / long-chain 3-hydroxyacyl-CoA dehydrogenase: HADHA.
2-Acyl-1-alkyl-sn-glycero-3-phosphate <=> 1-Alkyl-2-acylglycerol. 2-Acyl-1-alkyl-sn-glycero-3-phosphate + H2O <=> 1-Alkyl-2-acylglycerol + Orthophosphate (R04162, EC 3.1.3.4). Catalysed by phospholipid phosphatase: PLPP1, PLPP2, PLPP3.
Globoside <=> alpha-D-Galactosyl-(1->4)-beta-D-galactosyl-(1->4)-beta-D-glucosyl-(1<->1)-ceramide. alpha-D-Galactosyl-(1->4)-beta-D-galactosyl-(1->4)-beta-D-glucosyl-(1<->1)-ceramide + N-Acetyl-D-galactosamine <=> Globoside + H2O (R04184, EC 3.2.1.52). Catalysed by hexosaminidase: HEXB, HEXA.
alpha-D-Galactosyl-(1->4)-beta-D-galactosyl-(1->4)-beta-D-glucosyl-(1<->1)-ceramide <=> Lactosylceramide. alpha-D-Galactosyl-(1->4)-beta-D-galactosyl-(1->4)-beta-D-glucosyl-(1<->1)-ceramide + H2O <=> D-Galactose + Lactosylceramide (R03618, EC 3.2.1.22). Catalysed by alpha-galactosidase: GLA.
(2S,3S)-3-Hydroxy-2-methylbutanoyl-CoA <=> 2-Methylacetoacetyl-CoA. (2S,3S)-3-Hydroxy-2-methylbutanoyl-CoA + NAD+ <=> 2-Methylacetoacetyl-CoA + NADH + H+ (R04203, EC 1.1.1.35). Catalysed by 3-hydroxyacyl-CoA dehydrogenase: HADH; enoyl-CoA hydratase / 3-hydroxyacyl-CoA dehydrogenase / 3,2-trans-enoyl-CoA isomerase: EHHADH.
(2S,3S)-3-Hydroxy-2-methylbutanoyl-CoA <=> 2-Methylbut-2-enoyl-CoA. (2S,3S)-3-Hydroxy-2-methylbutanoyl-CoA <=> 2-Methylbut-2-enoyl-CoA + H2O (R04204, EC 4.2.1.17). Catalysed by enoyl-CoA hydratase / 3-hydroxyacyl-CoA dehydrogenase / 3,2-trans-enoyl-CoA isomerase: EHHADH; enoyl-CoA hydratase / long-chain 3-hydroxyacyl-CoA dehydrogenase: HADHA.
2-Methylbut-2-enoyl-CoA <=> (S)-2-Methylbutanoyl-CoA. (S)-2-Methylbutanoyl-CoA + Acceptor <=> 2-Methylbut-2-enoyl-CoA + Reduced acceptor (R03172, EC 1.3.8.1, 1.3.8.5, 1.3.8.7). Catalysed by butyryl-CoA dehydrogenase: ACADS; acyl-CoA dehydrogenase: ACADM; short-chain 2-methylacyl-CoA dehydrogenase: ACADSB.
2-Aminoethylphosphonate <=> CMP-2-aminoethylphosphonate. CTP + 2-Aminoethylphosphonate <=> Diphosphate + CMP-2-aminoethylphosphonate (R04247, EC 2.7.7.14). Catalysed by ethanolamine-phosphate cytidylyltransferase: PCYT2.
CMP-2-aminoethylphosphonate <=> Diacylglyceryl-2-aminoethylphosphonate. CMP-2-aminoethylphosphonate + 1,2-Diacyl-sn-glycerol <=> CMP + Diacylglyceryl-2-aminoethylphosphonate (R04920, EC 2.7.8.1). Catalysed by ethanolaminephosphotransferase: 104303092, SELENOI; choline/ethanolamine phosphotransferase: CEPT1.
trans-3-Hydroxy-L-proline <=> 1-Pyrroline-2-carboxylate. trans-3-Hydroxy-L-proline <=> 1-Pyrroline-2-carboxylate + H2O (R04374, EC 4.2.1.77). Catalysed by trans-L-3-hydroxyproline dehydratase: L3HYPDH (104303369).
O-1-Alk-1-enyl-2-acyl-sn-glycero-3-phosphoethanolamine <=> 1-Alkyl-2-acylglycerophosphoethanolamine. 1-Alkyl-2-acylglycerophosphoethanolamine + 2 Ferrocytochrome b5 + Oxygen + 2 H+ <=> O-1-Alk-1-enyl-2-acyl-sn-glycero-3-phosphoethanolamine + 2 Ferricytochrome b5 + 2 H2O (R04571, EC 1.14.19.77). Catalysed by plasmanylethanolamine desaturase: PEDS1 (104302698).
O-1-Alk-1-enyl-2-acyl-sn-glycero-3-phosphoethanolamine <=> 1-Alkenyl-2-acylglycerol. O-1-Alk-1-enyl-2-acyl-sn-glycero-3-phosphoethanolamine + CMP <=> 1-Alkenyl-2-acylglycerol + CDP-ethanolamine (R07384, EC 2.7.8.1). Catalysed by ethanolaminephosphotransferase: 104303092, SELENOI; choline/ethanolamine phosphotransferase: CEPT1.
O-1-Alk-1-enyl-2-acyl-sn-glycero-3-phosphoethanolamine <=> 2-Acyl-1-(1-alkenyl)-sn-glycero-3-phosphate. O-1-Alk-1-enyl-2-acyl-sn-glycero-3-phosphoethanolamine + H2O <=> 2-Acyl-1-(1-alkenyl)-sn-glycero-3-phosphate + Ethanolamine (R07385, EC 3.1.4.4). Catalysed by phospholipase D1/2: PLD1; phospholipase D3/4: PLD4.
Phosphatidylinositol-3,4,5-trisphosphate <=> 1-Phosphatidyl-D-myo-inositol 4,5-bisphosphate. Phosphatidylinositol-3,4,5-trisphosphate + H2O <=> 1-Phosphatidyl-D-myo-inositol 4,5-bisphosphate + Orthophosphate (R04513, EC 3.1.3.67). Catalysed by phosphatidylinositol-3,4,5-trisphosphate 3-phosphatase and dual-specificity protein phosphatase PTEN: PTEN.
Phosphatidylinositol-3,4,5-trisphosphate <=> 1-Phosphatidyl-D-myo-inositol 4,5-bisphosphate. ATP + 1-Phosphatidyl-D-myo-inositol 4,5-bisphosphate <=> ADP + Phosphatidylinositol-3,4,5-trisphosphate (R04545, EC 2.7.1.153). Catalysed by phosphatidylinositol-4,5-bisphosphate 3-kinase catalytic subunit alpha/beta/delta: PIK3CA (104302996), PIK3CB (104304088), PIK3CD (104305860); phosphatidylinositol-4,5-bisphosphate 3-kinase catalytic subunit gamma: PIK3CG (104301819).
D-Galactosyl-N-acetyl-D-galactosaminyl-(N-acetylneuraminyl)-D-galactosyl-D-glucosylceramide <=> N-Acetyl-D-galactosaminyl-(N-acetylneuraminyl)-D-galactosyl-D-glucosylceramide. D-Galactosyl-N-acetyl-D-galactosaminyl-(N-acetylneuraminyl)-D-galactosyl-D-glucosylceramide + H2O <=> N-Acetyl-D-galactosaminyl-(N-acetylneuraminyl)-D-galactosyl-D-glucosylceramide + D-Galactose (R04633, EC 3.2.1.23). Catalysed by beta-galactosidase: GLB1.
N-Acetyl-D-galactosaminyl-(N-acetylneuraminyl)-D-galactosyl-D-glucosylceramide <=> GM3. N-Acetyl-D-galactosaminyl-(N-acetylneuraminyl)-D-galactosyl-D-glucosylceramide + H2O <=> GM3 + N-Acetyl-D-galactosamine (R04586, EC 3.2.1.52). Catalysed by hexosaminidase: HEXB, HEXA.
GM3 <=> Lactosylceramide. Lactosylceramide + N-Acetylneuraminate <=> GM3 + H2O (R03491, EC 3.2.1.18). Catalysed by sialidase-2/3/4: NEU4, NEU2.
17alpha,21-Dihydroxy-5beta-pregnane-3,11,20-trione <=> Cortisone. 17alpha,21-Dihydroxy-5beta-pregnane-3,11,20-trione + NADP+ <=> Cortisone + NADPH + H+ (R02893, EC 1.3.1.3). Catalysed by 3-oxo-5-beta-steroid 4-dehydrogenase: AKR1D1.
Dihydrocortisol <=> Cortisol. Dihydrocortisol + NADP+ <=> Cortisol + NADPH + H+ (R02841, EC 1.3.1.3). Catalysed by 3-oxo-5-beta-steroid 4-dehydrogenase: AKR1D1.
21-Deoxycortisol <=> 11beta-Hydroxyprogesterone. 21-Deoxycortisol + [Oxidized NADPH---hemoprotein reductase] + H2O <=> 11beta-Hydroxyprogesterone + [Reduced NADPH---hemoprotein reductase] + Oxygen (R04852, EC 1.14.14.19). Catalysed by steroid 17alpha-monooxygenase / 17alpha-hydroxyprogesterone deacetylase: 104307099.
5-Hydroxyindoleacetaldehyde <=> 5-Hydroxyindoleacetate. 5-Hydroxyindoleacetaldehyde + NAD+ + H2O <=> 5-Hydroxyindoleacetate + H+ + NADH (R04903, EC 1.2.1.3). Catalysed by aldehyde dehydrogenase (NAD+): 104302807, ALDH3A2, ALDH2; aldehyde dehydrogenase family 9 member A1: ALDH9A1; aldehyde dehydrogenase family 7 member A1: ALDH7A1.
5-Hydroxyindoleacetaldehyde <=> 5-Hydroxyindoleacetate. 5-Hydroxyindoleacetaldehyde + Oxygen + H2O <=> 5-Hydroxyindoleacetate + Hydrogen peroxide (R04904, EC 1.2.3.1). Catalysed by aldehyde oxidase: AOX1.
5-Hydroxykynurenamine <=> 4,6-Dihydroxyquinoline. 5-Hydroxykynurenamine + H2O + Oxygen <=> 4,6-Dihydroxyquinoline + Ammonia + Hydrogen peroxide + H2O (R04908, EC 1.4.3.4). Catalysed by monoamine oxidase: 104303668, 104303808.
5-Hydroxykynurenamine <=> 5-Hydroxykynurenine. 5-Hydroxykynurenamine + CO2 <=> 5-Hydroxykynurenine (R04909, EC 4.1.1.28). Catalysed by aromatic-L-amino-acid/L-tryptophan decarboxylase: DDC.
Se-Methyl-L-selenocysteine <=> Methaneselenol. Se-Methyl-L-selenocysteine + H2O <=> Pyruvate + Ammonia + Methaneselenol (R09366, EC 4.4.1.1, 4.4.1.13). Catalysed by kynurenine---oxoglutarate transaminase / cysteine-S-conjugate beta-lyase / glutamine---phenylpyruvate transaminase: CCBL1, KYAT3; cystathionine gamma-lyase: CTH.
L-Selenocystathionine <=> Selenohomocysteine. L-Selenocystathionine + H2O <=> Selenohomocysteine + Ammonia + Pyruvate (R04941, EC 4.4.1.13). Catalysed by kynurenine---oxoglutarate transaminase / cysteine-S-conjugate beta-lyase / glutamine---phenylpyruvate transaminase: CCBL1, KYAT3.
Selenohomocysteine <=> L-Selenomethionine. Selenohomocysteine + 5-Methyltetrahydropteroyltri-L-glutamate <=> L-Selenomethionine + Tetrahydropteroyltri-L-glutamate (R09365, EC 2.1.1.13). Catalysed by 5-methyltetrahydrofolate--homocysteine methyltransferase: MTR.
L-Selenomethionine <=> Methaneselenol. L-Selenomethionine + H2O <=> Methaneselenol + Ammonia + 2-Oxobutanoate (R04770, EC 4.4.1.1). Catalysed by cystathionine gamma-lyase: CTH.
L-Selenomethionine <=> Selenomethionyl-tRNA(Met). ATP + L-Selenomethionine + tRNA(Met) <=> AMP + Diphosphate + Selenomethionyl-tRNA(Met) (R04773, EC 6.1.1.10). Catalysed by methionyl-tRNA synthetase: MARS2 (104307215).
D-Urobilinogen <=> Bilirubin beta-diglucuronide. Bilirubin beta-diglucuronide + 2 H2O + 3 Reduced acceptor <=> D-Urobilinogen + 2 D-Glucuronate + 3 Acceptor (R04979, EC 3.2.1.31). Catalysed by beta-glucuronidase: GUSB.
GA1 <=> GA2. GA1 + H2O <=> GA2 + D-Galactose (R05112, EC 3.2.1.23). Catalysed by beta-galactosidase: GLB1.
GA2 <=> Lactosylceramide. GA2 + H2O <=> Lactosylceramide + N-Acetyl-D-galactosamine (R03492, EC 3.2.1.52). Catalysed by hexosaminidase: HEXB, HEXA.
trans-3-Chloroacrylic acid <=> trans-3-Chloroallyl aldehyde. trans-3-Chloroallyl aldehyde + H2O <=> trans-3-Chloroacrylic acid + 2 H+ (R05237, EC 1.2.1.3). Catalysed by aldehyde dehydrogenase (NAD+): 104302807, ALDH3A2, ALDH2.
trans-3-Chloroallyl aldehyde <=> trans-3-Chloro-2-propene-1-ol. trans-3-Chloro-2-propene-1-ol + NAD+ <=> trans-3-Chloroallyl aldehyde + NADH + H+ (R05233, EC 1.1.1.1). Catalysed by S-(hydroxymethyl)glutathione dehydrogenase / alcohol dehydrogenase: ADH5.
cis-3-Chloroacrylic acid <=> cis-3-Chloroallyl aldehyde. cis-3-Chloroallyl aldehyde + H2O <=> cis-3-Chloroacrylic acid + 2 H+ (R05238, EC 1.2.1.3). Catalysed by aldehyde dehydrogenase (NAD+): 104302807, ALDH3A2, ALDH2.
cis-3-Chloroallyl aldehyde <=> cis-3-Chloro-2-propene-1-ol. cis-3-Chloro-2-propene-1-ol + NAD+ <=> cis-3-Chloroallyl aldehyde + NADH + H+ (R05234, EC 1.1.1.1). Catalysed by S-(hydroxymethyl)glutathione dehydrogenase / alcohol dehydrogenase: ADH5.
Chloroacetic acid <=> Chloroacetaldehyde. Chloroacetaldehyde + NAD+ + H2O <=> Chloroacetic acid + NADH + H+ (R05286, EC 1.2.1.3). Catalysed by aldehyde dehydrogenase (NAD+): 104302807, ALDH3A2, ALDH2.
cis-2-Chloro-4-carboxymethylenebut-2-en-1,4-olide <=> 2-Chloromaleylacetate. cis-2-Chloro-4-carboxymethylenebut-2-en-1,4-olide + H2O <=> 2-Chloromaleylacetate (R05511, EC 3.1.1.45). Catalysed by carboxymethylenebutenolidase: 104299263, CMBL.
1-Phosphatidyl-1D-myo-inositol 3,5-bisphosphate <=> 1-Phosphatidyl-1D-myo-inositol 3-phosphate. ATP + 1-Phosphatidyl-1D-myo-inositol 3-phosphate <=> ADP + 1-Phosphatidyl-1D-myo-inositol 3,5-bisphosphate (R05802, EC 2.7.1.150). Catalysed by 1-phosphatidylinositol-3-phosphate 5-kinase: PIKFYVE (104298935).
